One subsystem of Path2Models BMID000000142283, a genome-scale metabolic model of Microcoleus sp. PCC 7113: 2 reactions and 1 gene.
The model assigns no subsystems; reactions are grouped by the KEGG pathway of their KEGG reaction, so a group may be only a fragment of its pathway. Arrows are two-way because the pipeline did not curate directions.

reaction | equation | compartment | EC | gene rule | PMID
UDP-glucose:N-acylsphingosine D-glucosyltransferase | H(+) + UDP + beta-D-glucosyl-(1<->1)-ceramide ⇌ N-acylsphingosine + UDP-D-glucose(2-) | intracellular | 2.4.1.80 | Mic7113_5962 | -
D-Glucosyl-N-acylsphingosine glucohydrolase | H2O + beta-D-glucosyl-(1<->1)-ceramide ⇌ N-acylsphingosine + D-glucopyranose | intracellular | 3.2.1.45, 3.2.1.62 | Mic7113_5962 | -

Subsystem: Sphingolipid metabolism